One subsystem of blankName (saracardoso/Metabolic_Models), a genome-scale metabolic model of Homo sapiens: 39 reactions and 38 genes.

1. MAR02368, EC 1.14.19.3
   H+ + linoleoyl-CoA + NADPH + O2 -> gamma-linolenoyl-CoA + 2 H2O + NADP+  (cytosol)
   Genes: FADS2 or FADS1 or FADS3 Closed in the default model.

2. MAR02371, EC 2.3.1.199
   gamma-linolenoyl-CoA + H+ + malonyl-CoA -> 3-oxo-dihomo-gamma-linolenoyl-CoA + CO2 + CoA  (cytosol)
   Genes: ELOVL5 or ELOVL1 or ELOVL4 or ELOVL3 or ELOVL7 or ELOVL6 or ELOVL2
   Evidence: PMID 10970790, 10970790

3. MAR02374
   3-oxo-dihomo-gamma-linolenoyl-CoA + H+ + NADPH -> 3(S)-hydroxy-dihomo-gamma-linolenoyl-CoA + NADP+  (cytosol)

4. MAR02376
   3(S)-hydroxy-dihomo-gamma-linolenoyl-CoA -> H2O + trans-2-cis,cis,cis-8,11,14-eicosatetraenoyl-CoA  (cytosol)

5. MAR02378, EC 1.3.1.93
   H+ + NADPH + trans-2-cis,cis,cis-8,11,14-eicosatetraenoyl-CoA -> dihomo-gamma-linolenoyl-CoA + NADP+  (cytosol)
   Genes: TECR or TECRL
   Evidence: PMID 10970790, 10970790

6. MAR02380, EC 1.14.19.-
   dihomo-gamma-linolenoyl-CoA + H+ + NADPH + O2 -> arachidonyl-CoA + 2 H2O + NADP+  (cytosol)
   Genes: FADS2 or FADS1 or FADS3 Closed in the default model.

7. MAR02383, EC 2.3.1.199
   arachidonyl-CoA + H+ + malonyl-CoA -> 3-oxo-docosa-7,10,13,16-all-cis-tetraenoyl-CoA + CO2 + CoA  (cytosol)
   Genes: ELOVL5 or ELOVL1 or ELOVL4 or ELOVL3 or ELOVL7 or ELOVL6 or ELOVL2
   Evidence: PMID 10970790, 10970790 Closed in the default model.

8. MAR02387, EC 1.1.1.330
   3-oxo-docosa-7,10,13,16-all-cis-tetraenoyl-CoA + H+ + NADPH -> 3(S)-hydroxy-docosa-7,10,13,16-all-cis-tetraenoyl-CoA + NADP+  (cytosol)
   Genes: HSD17B12
   Evidence: PMID 10970790, 10970790 Closed in the default model.

9. MAR02389, EC 4.2.1.134
   3(S)-hydroxy-docosa-7,10,13,16-all-cis-tetraenoyl-CoA -> (2E,7Z,10Z,13Z,16Z)-docosapentaenoyl-CoA + H2O  (cytosol)
   Genes: HACD3 or HIGD2A or HACD1 or HACD4 or HACD2
   Evidence: PMID 10970790, 10970790 Closed in the default model.

10. MAR02391
   (2E,7Z,10Z,13Z,16Z)-docosapentaenoyl-CoA + H+ + NADPH -> (7Z,10Z,13Z,16Z)-docosatetraenoyl-CoA + NADP+  (cytosol) Closed in the default model.

11. MAR02393
   (7Z,10Z,13Z,16Z)-docosatetraenoyl-CoA + H+ + NADPH + O2 -> (4Z,7Z,10Z,13Z,16Z)-docosapentaenoyl-CoA + 2 H2O + NADP+  (cytosol) Closed in the default model.

12. MAR02395, EC 2.3.1.199
   (7Z,10Z,13Z,16Z)-docosatetraenoyl-CoA + H+ + malonyl-CoA -> 3-oxo-tetracosa-9,12,15,18-all-cis-tetraenoyl-CoA + CO2 + CoA  (cytosol)
   Genes: ELOVL5 or ELOVL1 or ELOVL4 or ELOVL3 or ELOVL7 or ELOVL6 or ELOVL2

13. MAR02397, EC 1.1.1.330
   3-oxo-tetracosa-9,12,15,18-all-cis-tetraenoyl-CoA + H+ + NADPH -> 3(S)-hydroxy-tetracosa-12,15,18,21-all-cis-tetraenoyl-CoA + NADP+  (cytosol)
   Genes: HSD17B12
   Evidence: PMID 10970790, 10970790

14. MAR02399, EC 4.2.1.134
   3(S)-hydroxy-tetracosa-12,15,18,21-all-cis-tetraenoyl-CoA -> 2-trans-9,12,15,18-all-cis-tetracosapentaenoyl-CoA + H2O  (cytosol)
   Genes: HACD3 or HIGD2A or HACD1 or HACD4 or HACD2
   Evidence: PMID 10970790, 10970790

15. MAR02401, EC 1.3.1.93
   2-trans-9,12,15,18-all-cis-tetracosapentaenoyl-CoA + H+ + NADPH -> (9Z,12Z,15Z,18Z)-tetracosatetraenoyl-CoA + NADP+  (cytosol)
   Genes: TECR or TECRL
   Evidence: PMID 10970790, 10970790

16. MAR02403
   (9Z,12Z,15Z,18Z)-tetracosatetraenoyl-CoA + H+ + NADPH + O2 -> (6Z,9Z,12Z,15Z,18Z)-tetracosapentaenoyl-CoA + 2 H2O + NADP+  (cytosol)

17. MAR02415, EC 2.3.1.199
   dihomo-gamma-linolenoyl-CoA + H+ + malonyl-CoA -> 3-oxo-docosa-cis,cis,cis-10,13,16-trienoyl-CoA + CO2 + CoA  (cytosol)
   Genes: ELOVL5 or ELOVL1 or ELOVL4 or ELOVL3 or ELOVL7 or ELOVL6 or ELOVL2
   Evidence: PMID 10970790, 10970790

18. MAR02417, EC 1.1.1.330
   3-oxo-docosa-cis,cis,cis-10,13,16-trienoyl-CoA + H+ + NADPH -> 3(S)-hydroxy-10,13,16-all-cis-docosatrienoyl-CoA + NADP+  (cytosol)
   Genes: HSD17B12
   Evidence: PMID 10970790, 10970790

19. MAR02419, EC 4.2.1.134
   3(S)-hydroxy-10,13,16-all-cis-docosatrienoyl-CoA -> H2O + trans,cis,cis,cis-2,10,13,16-docosatetraenoyl-CoA  (cytosol)
   Genes: HACD3 or HIGD2A or HACD1 or HACD4 or HACD2
   Evidence: PMID 10970790, 10970790

20. MAR02421, EC 1.3.1.93
   H+ + NADPH + trans,cis,cis,cis-2,10,13,16-docosatetraenoyl-CoA -> 10,13,16-docosatrienoyl-CoA + NADP+  (cytosol)
   Genes: TECR or TECRL
   Evidence: PMID 10970790, 10970790

21. MAR02408, EC 1.3.3.6
   (6Z,9Z,12Z,15Z,18Z)-tetracosapentaenoyl-CoA + O2 -> H2O2 + trans-2-all-cis-6,9,12,15,18-tetracosahexaenoyl-CoA  (peroxisome)
   Genes: ACOX3 or ACOX1
   Evidence: PMID 11734209, 11734209

22. MAR02409, EC 4.2.1.17
   H2O + trans-2-all-cis-6,9,12,15,18-tetracosahexaenoyl-CoA -> 3(S)-hydroxy-tetracosa-6,9,12,15,18-all-cis-pentaenoyl-CoA  (peroxisome)
   Genes: HADHA and EHHADH and ECI1 and ECI2
   Evidence: PMID 11734209, 11734209

23. MAR02410, EC 1.1.1.35, 1.1.1.211
   3(S)-hydroxy-tetracosa-6,9,12,15,18-all-cis-pentaenoyl-CoA + NAD+ -> 3-oxo-all-cis-6,9,12,15,18-tetracosapentaenoyl-CoA + H+ + NADH  (peroxisome)
   Genes: ACAA1 and EHHADH and HSD17B4
   Evidence: PMID 11734209, 11734209

24. MAR02411, EC 2.3.1.16
   3-oxo-all-cis-6,9,12,15,18-tetracosapentaenoyl-CoA + CoA -> (4Z,7Z,10Z,13Z,16Z)-docosapentaenoyl-CoA + acetyl-CoA  (peroxisome)
   Genes: ACAA1 and MYO5B
   Evidence: PMID 11734209, 11734209

25. MAR02423, EC 2.3.1.199
   H+ + linoleoyl-CoA + malonyl-CoA -> 3-oxoeicosa-cis,cis-11,14-dienoyl-CoA + CO2 + CoA  (cytosol)
   Genes: ELOVL5 or ELOVL1 or ELOVL4 or ELOVL3 or ELOVL7 or ELOVL6 or ELOVL2
   Evidence: PMID 10970790, 10970790

26. MAR02426, EC 1.1.1.330
   3-oxoeicosa-cis,cis-11,14-dienoyl-CoA + H+ + NADPH -> (3S)-hydroxy-eicosa-cis,cis-11,14-dienoyl-CoA + NADP+  (cytosol)
   Genes: HSD17B12
   Evidence: PMID 10970790, 10970790

27. MAR02428, EC 4.2.1.134
   (3S)-hydroxy-eicosa-cis,cis-11,14-dienoyl-CoA -> H2O + trans,cis,cis-2,11,14-eicosatrienoyl-CoA  (cytosol)
   Genes: HACD3 or HIGD2A or HACD1 or HACD4 or HACD2
   Evidence: PMID 10970790, 10970790

28. MAR02430, EC 1.3.1.93
   H+ + NADPH + trans,cis,cis-2,11,14-eicosatrienoyl-CoA -> (11Z,14Z)-eicosadienoyl-CoA + NADP+  (cytosol)
   Genes: TECR or TECRL
   Evidence: PMID 10970790, 10970790

29. MAR02433, EC 2.3.1.199
   (11Z,14Z)-eicosadienoyl-CoA + H+ + malonyl-CoA -> 3-oxodocasa-cis,cis-13,16-dienoyl-CoA + CO2 + CoA  (cytosol)
   Genes: ELOVL5 or ELOVL1 or ELOVL4 or ELOVL3 or ELOVL7 or ELOVL6 or ELOVL2
   Evidence: PMID 10970790, 10970790

30. MAR02434, EC 1.1.1.330
   3-oxodocasa-cis,cis-13,16-dienoyl-CoA + H+ + NADPH -> (3S)-hydroxy-docasa-cis,cis-13,16-dienoyl-CoA + NADP+  (cytosol)
   Genes: HSD17B12
   Evidence: PMID 10970790, 10970790

31. MAR02435, EC 4.2.1.134
   (3S)-hydroxy-docasa-cis,cis-13,16-dienoyl-CoA -> H2O + trans,cis,cis-2,13,16-docasatrienoyl-CoA  (cytosol)
   Genes: HACD3 or HIGD2A or HACD1 or HACD4 or HACD2
   Evidence: PMID 10970790, 10970790

32. MAR02436, EC 1.3.1.93
   H+ + NADPH + trans,cis,cis-2,13,16-docasatrienoyl-CoA -> (13Z,16Z)-docosadienoyl-CoA + NADP+  (cytosol)
   Genes: TECR or TECRL
   Evidence: PMID 10970790, 10970790

33. MAR03452, EC 1.3.8.7, 1.3.8.8, 1.3.8.9, 1.3.99.-
   FAD + gamma-linolenoyl-CoA -> (2E,6Z,9Z,12Z)-octadecatetraenoyl-CoA + FADH2  (mitochondria)
   Genes: ACADVL or ACADL or ACADM or ACAD9
   Evidence: PMID 10407780, 7775433

34. MAR03453, EC 4.2.1.17
   (2E,6Z,9Z,12Z)-octadecatetraenoyl-CoA + H2O -> 3(S)-hydroxy-(6Z,9Z,12Z)-octadecatrienoyl-CoA  (mitochondria)
   Genes: HADHA and EHHADH and ECHS1
   Evidence: PMID 10407780, 7775433

35. MAR03454, EC 1.1.1.35, 1.1.1.211
   3(S)-hydroxy-(6Z,9Z,12Z)-octadecatrienoyl-CoA + NAD+ <-> 3-oxo-(6Z,9Z,12Z)-octadecatrienoyl-CoA + H+ + NADH  (mitochondria)
   Genes: HSD17B10 and HADHA and HADH
   Evidence: PMID 10407780, 7775433

36. MAR03455, EC 2.3.1.16, 1.1.1.211
   (4Z,7Z,10Z)-hexadecatrienoyl-CoA + acetyl-CoA <-> 3-oxo-(6Z,9Z,12Z)-octadecatrienoyl-CoA + CoA  (mitochondria)
   Genes: HADHA and HADHB and ACAA2
   Evidence: PMID 10407780, 7775433

37. MAR03456, EC 1.3.8.7, 1.3.8.8, 1.3.8.9, 1.3.99.-
   (4Z,7Z,10Z)-hexadecatrienoyl-CoA + O2 -> (2E,4Z,7Z,10Z)-hexadecatetraenoyl-CoA + H2O2  (mitochondria)
   Genes: ACADVL or ACADL or ACADM or ACAD9
   Evidence: PMID 10407780, 7775433

38. MAR03457, EC 1.3.1.34
   (2E,4Z,7Z,10Z)-hexadecatetraenoyl-CoA + H+ + NADPH <-> (3Z,7Z,10Z)-hexadecatrienoyl-CoA + NADP+  (mitochondria)
   Genes: DECR1 or DECR2
   Evidence: PMID 10407780, 7775433

39. MAR03458, EC 5.3.3.8
   (3Z,7Z,10Z)-hexadecatrienoyl-CoA -> trans,cis,cis-2,7,10-hexadecatrienoyl-CoA  (mitochondria)
   Genes: ECI1 or ECI2
   Evidence: PMID 10407780, 7775433

Subsystem: Omega-6 fatty acid metabolism